One subsystem of pcSecYeast_NG (edkerk/pcSecYeastSpecies), a genome-scale metabolic model of Saccharomyces cerevisiae S288C: 9715 reactions and 290 genes (part 27 of 43).
The model file names no subsystems; reactions are grouped by the subsystem or pathway that their identifiers have in BiGG, VMH, KEGG or MetaCyc, so a group may be only a fragment of its pathway.

reaction | equation | compartment | EC | gene rule | PMID
YKL103C_M9_Survaliancecplx formation of misfoled protein_Yos9p_Hrd1p_Hrd3p | 8 Ubiquitin_for_Transfer [cytoplasm] + YKL103C_M9_misf_G5 [endoplasmic reticulum] => 8 Ubiquitin [cytoplasm] + YKL103C_M9_misf_G6 [cytoplasm] | several | - | - | -
YKL103C M9 ERAD sec Dsk2p Rad23p Png1p Uba1p complex | YKL103C_M9_misf_G6 [cytoplasm] => 6 N-acetyl-alpha-D-glucosamine 1-phosphate [cytoplasm] + 21 D-mannose [endoplasmic reticulum] + YKL103C_misfolding [cytoplasm] | several | - | - | -
YKL103C_M8_COPII_common_ERGLA_Sec12p_Sar1p_Sec23p_Sec24p_Erv29p COPII formation | YKL103C_M8_COP_coated [endoplasmic reticulum] => YKL103C_M8_COP_coated [cytoplasm] | several | - | - | -
YKL103C_M8_COPII_common_ERGLA_Ypt1p_Uso1p_bug1p_Bet3p_Bet5p_Trs20p_Trs23p_Trs31p_Trs33p COPII fusion | H2O [cytoplasm] + GTP [cytoplasm] + YKL103C_M8_COP_coated [cytoplasm] => H+ [cytoplasm] + phosphate [cytoplasm] + GDP [cytoplasm] + YKL103C_M8 [Golgi] | several | - | - | -
YKL103C M8 GNG M3GNA4G2S2 mature CPYI Gga1p Gga2p Arf1p Apl4p Apl2p Apm1p Aps1p Chc1p Clc1p Pep12p Vps45p Vps5p Swa2p | 4 H2O [cytoplasm] + 4 GTP [cytoplasm] + YKL103C_M8_GNG_M3GNA4G2S2_mature [Golgi] => 4 H+ [cytoplasm] + 4 phosphate [cytoplasm] + 4 GDP [cytoplasm] + YKL103C_M8_GNG_M3GNA4G2S2_mature_CPY_G1 [vacuole] | several | - | - | -
YKL103C M8 GNG M3GNA4G2S2 mature CPYII Vps4p Vps27p Apl6p Aps3p Apm3p Apl5p Vam3p | H2O [cytoplasm] + ATP [cytoplasm] + YKL103C_M8_GNG_M3GNA4G2S2_mature_CPY_G1 [vacuole] => H+ [cytoplasm] + phosphate [cytoplasm] + ADP [cytoplasm] + YKL103C_folding [vacuole] | several | - | - | -
r_4203_fwd_complex_formation | 12 YKL103C_folding [vacuole] => r_4203_fwd_complex [cytoplasm] | several | - | - | -
r_4203_rvs_complex_formation | 12 YKL103C_folding [vacuole] => r_4203_rvs_complex [cytoplasm] | several | - | - | -
r_4204_fwd_complex_formation | 12 YKL103C_folding [vacuole] => r_4204_fwd_complex [cytoplasm] | several | - | - | -
r_4204_rvs_complex_formation | 12 YKL103C_folding [vacuole] => r_4204_rvs_complex [cytoplasm] | several | - | - | -
Importing YKL106W into m | YKL106W_peptide [cytoplasm] => YKL106W_peptide [mitochondrion] | several | - | - | -
export YKL106W subunit from m | YKL106W_subunit [mitochondrion] => YKL106W_subunit [cytoplasm] | several | - | - | -
Importing YKL120W into m | YKL120W_peptide [cytoplasm] => YKL120W_peptide [mitochondrion] | several | - | - | -
export YKL120W subunit from m | YKL120W_subunit [mitochondrion] => YKL120W_subunit [cytoplasm] | several | - | - | -
Importing YKL132C into m | YKL132C_peptide [cytoplasm] => YKL132C_peptide [mitochondrion] | several | - | - | -
export YKL132C subunit from m | YKL132C_subunit [mitochondrion] => YKL132C_subunit [cytoplasm] | several | - | - | -
Importing YKL141W into m | YKL141W_peptide [cytoplasm] => YKL141W_peptide [mitochondrion] | several | - | - | -
export YKL141W subunit from m | YKL141W_subunit [mitochondrion] => YKL141W_subunit [cytoplasm] | several | - | - | -
YKL146W_Post_translation_PSTA_sec_BIP_NEFS_complex | 17 H2O [cytoplasm] + 17 ATP [cytoplasm] + YKL146W_translocate_3 [cytoplasm] => 17 H+ [cytoplasm] + 17 phosphate [cytoplasm] + 17 ADP [cytoplasm] + YKL146W [endoplasmic reticulum] | several | - | - | -
YKL146W_Survaliancecplx formation of misfoled protein_Yos9p_Hrd1p_Hrd3p | 8 Ubiquitin_for_Transfer [cytoplasm] + YKL146W_misf_G5 [endoplasmic reticulum] => 8 Ubiquitin [cytoplasm] + YKL146W_misf_G6 [cytoplasm] | several | - | - | -
YKL146W_COPII_common_ERGLA_Sec12p_Sar1p_Sec23p_Sec24p_Erv29p COPII formation | YKL146W_COP_coated [endoplasmic reticulum] => YKL146W_COP_coated [cytoplasm] | several | - | - | -
YKL146W_COPII_common_ERGLA_Ypt1p_Uso1p_bug1p_Bet3p_Bet5p_Trs20p_Trs23p_Trs31p_Trs33p COPII fusion | H2O [cytoplasm] + GTP [cytoplasm] + YKL146W_COP_coated [cytoplasm] => H+ [cytoplasm] + phosphate [cytoplasm] + GDP [cytoplasm] + YKL146W [Golgi] | several | - | - | -
YKL146W_mature_Direct vacuol transit pathway_Apl6p_Aps3p_Apm3p_Apl5p_Vam3p_Clc1p_Chc1p_Arf1p_Swa2p_Vps1p | 4 H2O [cytoplasm] + 4 GTP [cytoplasm] + YKL146W_mature [Golgi] => 4 H+ [cytoplasm] + 4 phosphate [cytoplasm] + 4 GDP [cytoplasm] + YKL146W_folding [vacuolar membrane] | several | - | - | -
r_1188_1_complex_formation | YKL146W_folding [vacuolar membrane] => r_1188_1_complex [cytoplasm] | several | - | - | -
r_1198_1_complex_formation | YKL146W_folding [vacuolar membrane] => r_1198_1_complex [cytoplasm] | several | - | - | -
r_1204_1_complex_formation | YKL146W_folding [vacuolar membrane] => r_1204_1_complex [cytoplasm] | several | - | - | -
r_1210_1_complex_formation | YKL146W_folding [vacuolar membrane] => r_1210_1_complex [cytoplasm] | several | - | - | -
r_1222_1_complex_formation | YKL146W_folding [vacuolar membrane] => r_1222_1_complex [cytoplasm] | several | - | - | -
Importing YKL148C into m | YKL148C_peptide [cytoplasm] => YKL148C_peptide [mitochondrion] | several | - | - | -
export YKL148C subunit from m | YKL148C_subunit [mitochondrion] => YKL148C_subunit [cytoplasm] | several | - | - | -
Importing YKL150W into m | YKL150W_peptide [cytoplasm] => YKL150W_peptide [mitochondrion] | several | - | - | -
export YKL150W subunit from m | YKL150W_subunit [mitochondrion] => YKL150W_subunit [cytoplasm] | several | - | - | -
YKL165C Signal peptidase | H2O [cytoplasm] + YKL165C_translocate_3 [cytoplasm] => YKL165C [endoplasmic reticulum] + YKL165C_sp [endoplasmic reticulum] | several | - | - | -
YKL165C_export sp to cytosol | YKL165C_sp [endoplasmic reticulum] => YKL165C_sp [cytoplasm] | several | - | - | -
YKL165C_GPI_removes the acyl chain from the inositol_Bst1p | YKL165C_GPI_G1 [endoplasmic reticulum] => palmitate [endoplasmic reticulum membrane] + YKL165C_GPI_G2 [endoplasmic reticulum] | several | - | - | -
YKL165C GPI G6 M9 ERADM sec Sbh1p Sss1p Ssh1p Cdc48p Ubx2p Ufd1p Npl4p complex | 8 Ubiquitin_for_Transfer [cytoplasm] + YKL165C_GPI_G6_M9_misf_G5 [endoplasmic reticulum] => 8 Ubiquitin [cytoplasm] + YKL165C_GPI_G6_M9_misf_G6 [cytoplasm] | several | - | - | -
YKL165C GPI G6 M9 ERAD sec Dsk2p Rad23p Png1p Uba1p complex | YKL165C_GPI_G6_M9_misf_G6 [cytoplasm] => 12 N-acetyl-alpha-D-glucosamine 1-phosphate [cytoplasm] + 42 D-mannose [endoplasmic reticulum] + YKL165C_misfolding [cytoplasm] | several | - | - | -
YKL165C_GPI_G6_M8_COPII_GPI_ERGLB_Sec13p_Sec31p_Sec16p_Sed4p_Sec5p_Sec17p COPII formation | YKL165C_GPI_G6_M8_GPI_G1_COP [endoplasmic reticulum] => YKL165C_GPI_G6_M8_GPI_G2_COP [cytoplasm] | several | - | - | -
YKL165C_GPI_G6_M8_COPII_GPI_ERGLB_Ypt1p_Uso1p_bug1p_Bet3p_Bet5p_Trs20p_Trs23p_Trs31p_Trs33p COPII fusion | H2O [cytoplasm] + GTP [cytoplasm] + YKL165C_GPI_G6_M8_GPI_G2_COP [cytoplasm] => H+ [cytoplasm] + phosphate [cytoplasm] + GDP [cytoplasm] + YKL165C_GPI_G6_M8 [Golgi] | several | - | - | -
YKL165C GPI G6 M8 GNG M3GNA4G2S2 mature GLER COPI formation Arf1p Gea1p Gea2p Rer1p Erd2p Cop1p Sec26p Sec27p Sec21p Ret2p Sec28p Ret3p | 2 H2O [cytoplasm] + 2 GTP [cytoplasm] + YKL165C_GPI_G6_M8_GNG_M3GNA4G2S2_mature [Golgi] => 2 H+ [cytoplasm] + 2 phosphate [cytoplasm] + 2 GDP [cytoplasm] + YKL165C_GPI_G6_M8_GNG_M3GNA4G2S2_mature_COPI_G1 [cytoplasm] | several | - | - | -
YKL165C GPI G6 M8 GNG M3GNA4G2S2 mature GLER COPI uncoating and fission Rer1p Ret2p Cop1p Sec27p Sec21p Bet1p | YKL165C_GPI_G6_M8_GNG_M3GNA4G2S2_mature_COPI_G1 [cytoplasm] => YKL165C_mature [endoplasmic reticulum] | several | - | - | -
YKL165C_GPI_G6_M8_GNG_M3GNA4G2S2_mature_GLER3_final demand | YKL165C_mature [endoplasmic reticulum] => YKL165C_folding [endoplasmic reticulum membrane] | several | - | - | -
r_0520_fwd_complex_formation | YKL165C_folding [endoplasmic reticulum membrane] => r_0520_fwd_complex [cytoplasm] | several | - | - | -
r_0520_rvs_complex_formation | YKL165C_folding [endoplasmic reticulum membrane] => r_0520_rvs_complex [cytoplasm] | several | - | - | -
r_4705_complex_formation | YKL165C_folding [endoplasmic reticulum membrane] => r_4705_complex [cytoplasm] | several | - | - | -
YKL174C_Post_translation_PSTA_sec_BIP_NEFS_complex | 15 H2O [cytoplasm] + 15 ATP [cytoplasm] + YKL174C_translocate_3 [cytoplasm] => 15 H+ [cytoplasm] + 15 phosphate [cytoplasm] + 15 ADP [cytoplasm] + YKL174C [endoplasmic reticulum] | several | - | - | -
YKL174C_Survaliancecplx formation of misfoled protein_Yos9p_Hrd1p_Hrd3p | 8 Ubiquitin_for_Transfer [cytoplasm] + YKL174C_misf_G5 [endoplasmic reticulum] => 8 Ubiquitin [cytoplasm] + YKL174C_misf_G6 [cytoplasm] | several | - | - | -
YKL174C_COPII_common_ERGLA_Sec12p_Sar1p_Sec23p_Sec24p_Erv29p COPII formation | YKL174C_COP_coated [endoplasmic reticulum] => YKL174C_COP_coated [cytoplasm] | several | - | - | -
YKL174C_COPII_common_ERGLA_Ypt1p_Uso1p_bug1p_Bet3p_Bet5p_Trs20p_Trs23p_Trs31p_Trs33p COPII fusion | H2O [cytoplasm] + GTP [cytoplasm] + YKL174C_COP_coated [cytoplasm] => H+ [cytoplasm] + phosphate [cytoplasm] + GDP [cytoplasm] + YKL174C [Golgi] | several | - | - | -
YKL174C mature transportFromGolgiToOthercompartment | YKL174C_mature [Golgi] => YKL174C_folding [Golgi membrane] | several | - | - | -
r_1250_complex_formation | YKL174C_folding [Golgi membrane] => r_1250_complex [cytoplasm] | several | - | - | -
r_1259_complex_formation | YKL174C_folding [Golgi membrane] => r_1259_complex [cytoplasm] | several | - | - | -
YKL188C Signal peptidase | H2O [cytoplasm] + YKL188C_translocate_3 [cytoplasm] => YKL188C [endoplasmic reticulum] + YKL188C_sp [endoplasmic reticulum] | several | - | - | -
YKL188C_export sp to cytosol | YKL188C_sp [endoplasmic reticulum] => YKL188C_sp [cytoplasm] | several | - | - | -
YKL188C_M9_Survaliancecplx formation of misfoled protein_Yos9p_Hrd1p_Hrd3p | 8 Ubiquitin_for_Transfer [cytoplasm] + YKL188C_M9_misf_G5 [endoplasmic reticulum] => 8 Ubiquitin [cytoplasm] + YKL188C_M9_misf_G6 [cytoplasm] | several | - | - | -
YKL188C M9 ERAD sec Dsk2p Rad23p Png1p Uba1p complex | YKL188C_M9_misf_G6 [cytoplasm] => 24 N-acetyl-alpha-D-glucosamine 1-phosphate [cytoplasm] + 84 D-mannose [endoplasmic reticulum] + YKL188C_misfolding [cytoplasm] | several | - | - | -
YKL188C_M8_COPII_common_ERGLA_Sec12p_Sar1p_Sec23p_Sec24p_Erv29p COPII formation | YKL188C_M8_COP_coated [endoplasmic reticulum] => YKL188C_M8_COP_coated [cytoplasm] | several | - | - | -
YKL188C_M8_COPII_common_ERGLA_Ypt1p_Uso1p_bug1p_Bet3p_Bet5p_Trs20p_Trs23p_Trs31p_Trs33p COPII fusion | H2O [cytoplasm] + GTP [cytoplasm] + YKL188C_M8_COP_coated [cytoplasm] => H+ [cytoplasm] + phosphate [cytoplasm] + GDP [cytoplasm] + YKL188C_M8 [Golgi] | several | - | - | -
YKL188C M8 GNG M3GNA4G2S2 mature transportFromGolgiToOthercompartment | YKL188C_M8_GNG_M3GNA4G2S2_mature [Golgi] => YKL188C_folding [cytoplasm] | several | - | - | -
Importing YKL192C into m | YKL192C_peptide [cytoplasm] => YKL192C_peptide [mitochondrion] | several | - | - | -
export YKL192C subunit from m | YKL192C_subunit [mitochondrion] => YKL192C_subunit [cytoplasm] | several | - | - | -
Importing YKL194C into m | YKL194C_peptide [cytoplasm] => YKL194C_peptide [mitochondrion] | several | - | - | -
export YKL194C subunit from m | YKL194C_subunit [mitochondrion] => YKL194C_subunit [cytoplasm] | several | - | - | -
YKL212W_Post_translation_PSTA_sec_BIP_NEFS_complex | 16 H2O [cytoplasm] + 16 ATP [cytoplasm] + YKL212W_translocate_3 [cytoplasm] => 16 H+ [cytoplasm] + 16 phosphate [cytoplasm] + 16 ADP [cytoplasm] + YKL212W [endoplasmic reticulum] | several | - | - | -
YKL212W_ERADM_sec_Sbh1p_Sss1p_Ssh1p_Cdc48p_Ubx2p_Ufd1p_Npl4p_complex | 8 Ubiquitin_for_Transfer [cytoplasm] + YKL212W_misf_G5 [endoplasmic reticulum] => 8 Ubiquitin [cytoplasm] + YKL212W_misf_G6 [cytoplasm] | several | - | - | -
YKL212W_COPII_common_ERGLA_Sec12p_Sar1p_Sec23p_Sec24p_Erv29p COPII formation | YKL212W_COP_coated [endoplasmic reticulum] => YKL212W_COP_coated [cytoplasm] | several | - | - | -
YKL212W_COPII_common_ERGLA_Ypt1p_Uso1p_bug1p_Bet3p_Bet5p_Trs20p_Trs23p_Trs31p_Trs33p COPII fusion | H2O [cytoplasm] + GTP [cytoplasm] + YKL212W_COP_coated [cytoplasm] => H+ [cytoplasm] + phosphate [cytoplasm] + GDP [cytoplasm] + YKL212W [Golgi] | several | - | - | -
YKL212W mature GLER COPI formation Arf1p Gea1p Gea2p Rer1p Erd2p Cop1p Sec26p Sec27p Sec21p Ret2p Sec28p Ret3p | 2 H2O [cytoplasm] + 2 GTP [cytoplasm] + YKL212W_mature [Golgi] => 2 H+ [cytoplasm] + 2 phosphate [cytoplasm] + 2 GDP [cytoplasm] + YKL212W_mature_COPI_G1 [cytoplasm] | several | - | - | -
YKL212W mature GLER COPI uncoating and fission Rer1p Ret2p Cop1p Sec27p Sec21p Bet1p | YKL212W_mature_COPI_G1 [cytoplasm] => YKL212W_mature [endoplasmic reticulum] | several | - | - | -
YKL212W_mature_GLER3_final demand | YKL212W_mature [endoplasmic reticulum] => YKL212W_folding [endoplasmic reticulum membrane] | several | - | - | -
r_3128_complex_formation | YKL212W_folding [endoplasmic reticulum membrane] => r_3128_complex [cytoplasm] | several | - | - | -
r_3129_complex_formation | YKL212W_folding [endoplasmic reticulum membrane] => r_3129_complex [cytoplasm] | several | - | - | -
r_3130_complex_formation | YKL212W_folding [endoplasmic reticulum membrane] => r_3130_complex [cytoplasm] | several | - | - | -
r_3131_complex_formation | YKL212W_folding [endoplasmic reticulum membrane] => r_3131_complex [cytoplasm] | several | - | - | -
r_3132_complex_formation | YKL212W_folding [endoplasmic reticulum membrane] => r_3132_complex [cytoplasm] | several | - | - | -
r_3133_complex_formation | YKL212W_folding [endoplasmic reticulum membrane] => r_3133_complex [cytoplasm] | several | - | - | -
r_3134_complex_formation | YKL212W_folding [endoplasmic reticulum membrane] => r_3134_complex [cytoplasm] | several | - | - | -
r_3135_complex_formation | YKL212W_folding [endoplasmic reticulum membrane] => r_3135_complex [cytoplasm] | several | - | - | -
r_3136_complex_formation | YKL212W_folding [endoplasmic reticulum membrane] => r_3136_complex [cytoplasm] | several | - | - | -
r_3137_complex_formation | YKL212W_folding [endoplasmic reticulum membrane] => r_3137_complex [cytoplasm] | several | - | - | -
r_3138_complex_formation | YKL212W_folding [endoplasmic reticulum membrane] => r_3138_complex [cytoplasm] | several | - | - | -
r_3139_complex_formation | YKL212W_folding [endoplasmic reticulum membrane] => r_3139_complex [cytoplasm] | several | - | - | -
r_3140_complex_formation | YKL212W_folding [endoplasmic reticulum membrane] => r_3140_complex [cytoplasm] | several | - | - | -
r_3141_complex_formation | YKL212W_folding [endoplasmic reticulum membrane] => r_3141_complex [cytoplasm] | several | - | - | -
r_3142_complex_formation | YKL212W_folding [endoplasmic reticulum membrane] => r_3142_complex [cytoplasm] | several | - | - | -
r_3143_complex_formation | YKL212W_folding [endoplasmic reticulum membrane] => r_3143_complex [cytoplasm] | several | - | - | -
r_3160_complex_formation | YKL212W_folding [endoplasmic reticulum membrane] => r_3160_complex [cytoplasm] | several | - | - | -
r_3161_complex_formation | YKL212W_folding [endoplasmic reticulum membrane] => r_3161_complex [cytoplasm] | several | - | - | -
r_3162_complex_formation | YKL212W_folding [endoplasmic reticulum membrane] => r_3162_complex [cytoplasm] | several | - | - | -
r_3163_complex_formation | YKL212W_folding [endoplasmic reticulum membrane] => r_3163_complex [cytoplasm] | several | - | - | -
r_3164_complex_formation | YKL212W_folding [endoplasmic reticulum membrane] => r_3164_complex [cytoplasm] | several | - | - | -
r_3165_complex_formation | YKL212W_folding [endoplasmic reticulum membrane] => r_3165_complex [cytoplasm] | several | - | - | -
r_3166_complex_formation | YKL212W_folding [endoplasmic reticulum membrane] => r_3166_complex [cytoplasm] | several | - | - | -
r_3167_complex_formation | YKL212W_folding [endoplasmic reticulum membrane] => r_3167_complex [cytoplasm] | several | - | - | -
r_3168_complex_formation | YKL212W_folding [endoplasmic reticulum membrane] => r_3168_complex [cytoplasm] | several | - | - | -
r_3169_complex_formation | YKL212W_folding [endoplasmic reticulum membrane] => r_3169_complex [cytoplasm] | several | - | - | -
r_3170_complex_formation | YKL212W_folding [endoplasmic reticulum membrane] => r_3170_complex [cytoplasm] | several | - | - | -
r_3171_complex_formation | YKL212W_folding [endoplasmic reticulum membrane] => r_3171_complex [cytoplasm] | several | - | - | -
r_3172_complex_formation | YKL212W_folding [endoplasmic reticulum membrane] => r_3172_complex [cytoplasm] | several | - | - | -
r_3173_complex_formation | YKL212W_folding [endoplasmic reticulum membrane] => r_3173_complex [cytoplasm] | several | - | - | -
r_3174_complex_formation | YKL212W_folding [endoplasmic reticulum membrane] => r_3174_complex [cytoplasm] | several | - | - | -
r_3175_complex_formation | YKL212W_folding [endoplasmic reticulum membrane] => r_3175_complex [cytoplasm] | several | - | - | -
YKL217W_Post_translation_PSTA_sec_BIP_NEFS_complex | 15 H2O [cytoplasm] + 15 ATP [cytoplasm] + YKL217W_translocate_3 [cytoplasm] => 15 H+ [cytoplasm] + 15 phosphate [cytoplasm] + 15 ADP [cytoplasm] + YKL217W [endoplasmic reticulum] | several | - | - | -
YKL217W_Survaliancecplx formation of misfoled protein_Yos9p_Hrd1p_Hrd3p | 8 Ubiquitin_for_Transfer [cytoplasm] + YKL217W_misf_G5 [endoplasmic reticulum] => 8 Ubiquitin [cytoplasm] + YKL217W_misf_G6 [cytoplasm] | several | - | - | -
YKL217W_COPII_common_ERGLA_Sec12p_Sar1p_Sec23p_Sec24p_Erv29p COPII formation | YKL217W_COP_coated [endoplasmic reticulum] => YKL217W_COP_coated [cytoplasm] | several | - | - | -
YKL217W_COPII_common_ERGLA_Ypt1p_Uso1p_bug1p_Bet3p_Bet5p_Trs20p_Trs23p_Trs31p_Trs33p COPII fusion | H2O [cytoplasm] + GTP [cytoplasm] + YKL217W_COP_coated [cytoplasm] => H+ [cytoplasm] + phosphate [cytoplasm] + GDP [cytoplasm] + YKL217W [Golgi] | several | - | - | -
YKL217W mature LDSV Arf1p Sec3p Sec5p Sec6p Sec8p Sec10p Sec15p Exo70p Exo84p Sec4p Chc1p Clc1p | H2O [cytoplasm] + GTP [cytoplasm] + YKL217W_mature [Golgi] => H+ [cytoplasm] + phosphate [cytoplasm] + GDP [cytoplasm] + YKL217W_folding [cell envelope] | several | - | - | -
r_1136_fwd_complex_formation | YKL217W_folding [cell envelope] => r_1136_fwd_complex [cytoplasm] | several | - | - | -
r_1136_rvs_complex_formation | YKL217W_folding [cell envelope] => r_1136_rvs_complex [cytoplasm] | several | - | - | -
r_1206_fwd_complex_formation | YKL217W_folding [cell envelope] => r_1206_fwd_complex [cytoplasm] | several | - | - | -
r_1206_rvs_complex_formation | YKL217W_folding [cell envelope] => r_1206_rvs_complex [cytoplasm] | several | - | - | -
r_1207_complex_formation | YKL217W_folding [cell envelope] => r_1207_complex [cytoplasm] | several | - | - | -
r_1254_fwd_complex_formation | YKL217W_folding [cell envelope] => r_1254_fwd_complex [cytoplasm] | several | - | - | -
r_1254_rvs_complex_formation | YKL217W_folding [cell envelope] => r_1254_rvs_complex [cytoplasm] | several | - | - | -
YKL220C Signal peptidase | H2O [cytoplasm] + YKL220C_translocate_3 [cytoplasm] => YKL220C [endoplasmic reticulum] + YKL220C_sp [endoplasmic reticulum] | several | - | - | -
YKL220C_export sp to cytosol | YKL220C_sp [endoplasmic reticulum] => YKL220C_sp [cytoplasm] | several | - | - | -
YKL220C_M9_Survaliancecplx formation of misfoled protein_Yos9p_Hrd1p_Hrd3p | 8 Ubiquitin_for_Transfer [cytoplasm] + YKL220C_M9_misf_G5 [endoplasmic reticulum] => 8 Ubiquitin [cytoplasm] + YKL220C_M9_misf_G6 [cytoplasm] | several | - | - | -
YKL220C M9 ERAD sec Dsk2p Rad23p Png1p Uba1p complex | YKL220C_M9_misf_G6 [cytoplasm] => 10 N-acetyl-alpha-D-glucosamine 1-phosphate [cytoplasm] + 35 D-mannose [endoplasmic reticulum] + YKL220C_misfolding [cytoplasm] | several | - | - | -
YKL220C_M8_COPII_common_ERGLA_Sec12p_Sar1p_Sec23p_Sec24p_Erv29p COPII formation | YKL220C_M8_COP_coated [endoplasmic reticulum] => YKL220C_M8_COP_coated [cytoplasm] | several | - | - | -
YKL220C_M8_COPII_common_ERGLA_Ypt1p_Uso1p_bug1p_Bet3p_Bet5p_Trs20p_Trs23p_Trs31p_Trs33p COPII fusion | H2O [cytoplasm] + GTP [cytoplasm] + YKL220C_M8_COP_coated [cytoplasm] => H+ [cytoplasm] + phosphate [cytoplasm] + GDP [cytoplasm] + YKL220C_M8 [Golgi] | several | - | - | -
YKL220C M8 GNG M3GNA4G2S2 mature LDSV Arf1p Sec3p Sec5p Sec6p Sec8p Sec10p Sec15p Exo70p Exo84p Sec4p Chc1p Clc1p | H2O [cytoplasm] + GTP [cytoplasm] + YKL220C_M8_GNG_M3GNA4G2S2_mature [Golgi] => H+ [cytoplasm] + phosphate [cytoplasm] + GDP [cytoplasm] + YKL220C_folding [cell envelope] | several | - | - | -
r_4275_2_fwd_complex_formation | YKL220C_folding [cell envelope] => r_4275_2_fwd_complex [cytoplasm] | several | - | - | -
r_4275_2_rvs_complex_formation | YKL220C_folding [cell envelope] => r_4275_2_rvs_complex [cytoplasm] | several | - | - | -
Importing YKR009C into p | YKR009C_peptide [cytoplasm] => YKR009C_peptide [peroxisome] | several | - | - | -
export YKR009C subunit from p | YKR009C_subunit [peroxisome] => YKR009C_subunit [cytoplasm] | several | - | - | -
YKR031C_Post_translation_PSTA_sec_BIP_NEFS_complex | 42 H2O [cytoplasm] + 42 ATP [cytoplasm] + YKR031C_translocate_3 [cytoplasm] => 42 H+ [cytoplasm] + 42 phosphate [cytoplasm] + 42 ADP [cytoplasm] + YKR031C [endoplasmic reticulum] | several | - | - | -
YKR031C_Survaliancecplx formation of misfoled protein_Yos9p_Hrd1p_Hrd3p | 8 Ubiquitin_for_Transfer [cytoplasm] + YKR031C_misf_G5 [endoplasmic reticulum] => 8 Ubiquitin [cytoplasm] + YKR031C_misf_G6 [cytoplasm] | several | - | - | -
YKR031C_COPII_common_ERGLA_Sec12p_Sar1p_Sec23p_Sec24p_Erv29p COPII formation | YKR031C_COP_coated [endoplasmic reticulum] => YKR031C_COP_coated [cytoplasm] | several | - | - | -
YKR031C_COPII_common_ERGLA_Ypt1p_Uso1p_bug1p_Bet3p_Bet5p_Trs20p_Trs23p_Trs31p_Trs33p COPII fusion | H2O [cytoplasm] + GTP [cytoplasm] + YKR031C_COP_coated [cytoplasm] => H+ [cytoplasm] + phosphate [cytoplasm] + GDP [cytoplasm] + YKR031C [Golgi] | several | - | - | -
YKR031C mature LDSV Arf1p Sec3p Sec5p Sec6p Sec8p Sec10p Sec15p Exo70p Exo84p Sec4p Chc1p Clc1p | H2O [cytoplasm] + GTP [cytoplasm] + YKR031C_mature [Golgi] => H+ [cytoplasm] + phosphate [cytoplasm] + GDP [cytoplasm] + YKR031C_folding [cell envelope] | several | - | - | -
r_3104_complex_formation | YKR031C_folding [cell envelope] => r_3104_complex [cytoplasm] | several | - | - | -
r_3105_complex_formation | YKR031C_folding [cell envelope] => r_3105_complex [cytoplasm] | several | - | - | -
r_3106_complex_formation | YKR031C_folding [cell envelope] => r_3106_complex [cytoplasm] | several | - | - | -
r_3107_complex_formation | YKR031C_folding [cell envelope] => r_3107_complex [cytoplasm] | several | - | - | -
r_3108_complex_formation | YKR031C_folding [cell envelope] => r_3108_complex [cytoplasm] | several | - | - | -
r_3109_complex_formation | YKR031C_folding [cell envelope] => r_3109_complex [cytoplasm] | several | - | - | -
r_3110_complex_formation | YKR031C_folding [cell envelope] => r_3110_complex [cytoplasm] | several | - | - | -
r_3111_complex_formation | YKR031C_folding [cell envelope] => r_3111_complex [cytoplasm] | several | - | - | -
YKR039W_Post_translation_PSTA_sec_BIP_NEFS_complex | 15 H2O [cytoplasm] + 15 ATP [cytoplasm] + YKR039W_translocate_3 [cytoplasm] => 15 H+ [cytoplasm] + 15 phosphate [cytoplasm] + 15 ADP [cytoplasm] + YKR039W [endoplasmic reticulum] | several | - | - | -
YKR039W_Survaliancecplx formation of misfoled protein_Yos9p_Hrd1p_Hrd3p | 8 Ubiquitin_for_Transfer [cytoplasm] + YKR039W_misf_G5 [endoplasmic reticulum] => 8 Ubiquitin [cytoplasm] + YKR039W_misf_G6 [cytoplasm] | several | - | - | -
YKR039W_COPII_common_ERGLA_Sec12p_Sar1p_Sec23p_Sec24p_Erv29p COPII formation | YKR039W_COP_coated [endoplasmic reticulum] => YKR039W_COP_coated [cytoplasm] | several | - | - | -
YKR039W_COPII_common_ERGLA_Ypt1p_Uso1p_bug1p_Bet3p_Bet5p_Trs20p_Trs23p_Trs31p_Trs33p COPII fusion | H2O [cytoplasm] + GTP [cytoplasm] + YKR039W_COP_coated [cytoplasm] => H+ [cytoplasm] + phosphate [cytoplasm] + GDP [cytoplasm] + YKR039W [Golgi] | several | - | - | -
YKR039W mature LDSV Arf1p Sec3p Sec5p Sec6p Sec8p Sec10p Sec15p Exo70p Exo84p Sec4p Chc1p Clc1p | H2O [cytoplasm] + GTP [cytoplasm] + YKR039W_mature [Golgi] => H+ [cytoplasm] + phosphate [cytoplasm] + GDP [cytoplasm] + YKR039W_folding [cell envelope] | several | - | - | -
r_1173_2_fwd_complex_formation | YKR039W_folding [cell envelope] => r_1173_2_fwd_complex [cytoplasm] | several | - | - | -
r_1173_2_rvs_complex_formation | YKR039W_folding [cell envelope] => r_1173_2_rvs_complex [cytoplasm] | several | - | - | -
r_1183_4_fwd_complex_formation | YKR039W_folding [cell envelope] => r_1183_4_fwd_complex [cytoplasm] | several | - | - | -
r_1183_4_rvs_complex_formation | YKR039W_folding [cell envelope] => r_1183_4_rvs_complex [cytoplasm] | several | - | - | -
r_1184_2_fwd_complex_formation | YKR039W_folding [cell envelope] => r_1184_2_fwd_complex [cytoplasm] | several | - | - | -
r_1184_2_rvs_complex_formation | YKR039W_folding [cell envelope] => r_1184_2_rvs_complex [cytoplasm] | several | - | - | -
r_1186_3_fwd_complex_formation | YKR039W_folding [cell envelope] => r_1186_3_fwd_complex [cytoplasm] | several | - | - | -
r_1186_3_rvs_complex_formation | YKR039W_folding [cell envelope] => r_1186_3_rvs_complex [cytoplasm] | several | - | - | -
r_1190_2_fwd_complex_formation | YKR039W_folding [cell envelope] => r_1190_2_fwd_complex [cytoplasm] | several | - | - | -
r_1190_2_rvs_complex_formation | YKR039W_folding [cell envelope] => r_1190_2_rvs_complex [cytoplasm] | several | - | - | -
r_1192_6_fwd_complex_formation | YKR039W_folding [cell envelope] => r_1192_6_fwd_complex [cytoplasm] | several | - | - | -
r_1192_6_rvs_complex_formation | YKR039W_folding [cell envelope] => r_1192_6_rvs_complex [cytoplasm] | several | - | - | -
r_1196_3_fwd_complex_formation | YKR039W_folding [cell envelope] => r_1196_3_fwd_complex [cytoplasm] | several | - | - | -
r_1196_3_rvs_complex_formation | YKR039W_folding [cell envelope] => r_1196_3_rvs_complex [cytoplasm] | several | - | - | -
r_1199_3_fwd_complex_formation | YKR039W_folding [cell envelope] => r_1199_3_fwd_complex [cytoplasm] | several | - | - | -
r_1199_3_rvs_complex_formation | YKR039W_folding [cell envelope] => r_1199_3_rvs_complex [cytoplasm] | several | - | - | -
r_1201_3_fwd_complex_formation | YKR039W_folding [cell envelope] => r_1201_3_fwd_complex [cytoplasm] | several | - | - | -
r_1201_3_rvs_complex_formation | YKR039W_folding [cell envelope] => r_1201_3_rvs_complex [cytoplasm] | several | - | - | -
r_1205_5_fwd_complex_formation | YKR039W_folding [cell envelope] => r_1205_5_fwd_complex [cytoplasm] | several | - | - | -
r_1205_5_rvs_complex_formation | YKR039W_folding [cell envelope] => r_1205_5_rvs_complex [cytoplasm] | several | - | - | -
r_1211_6_fwd_complex_formation | YKR039W_folding [cell envelope] => r_1211_6_fwd_complex [cytoplasm] | several | - | - | -
r_1211_6_rvs_complex_formation | YKR039W_folding [cell envelope] => r_1211_6_rvs_complex [cytoplasm] | several | - | - | -
r_1213_1_fwd_complex_formation | YKR039W_folding [cell envelope] => r_1213_1_fwd_complex [cytoplasm] | several | - | - | -
r_1213_1_rvs_complex_formation | YKR039W_folding [cell envelope] => r_1213_1_rvs_complex [cytoplasm] | several | - | - | -
r_1214_7_fwd_complex_formation | YKR039W_folding [cell envelope] => r_1214_7_fwd_complex [cytoplasm] | several | - | - | -
r_1214_7_rvs_complex_formation | YKR039W_folding [cell envelope] => r_1214_7_rvs_complex [cytoplasm] | several | - | - | -
r_1215_4_fwd_complex_formation | YKR039W_folding [cell envelope] => r_1215_4_fwd_complex [cytoplasm] | several | - | - | -
r_1215_4_rvs_complex_formation | YKR039W_folding [cell envelope] => r_1215_4_rvs_complex [cytoplasm] | several | - | - | -
r_1216_1_fwd_complex_formation | YKR039W_folding [cell envelope] => r_1216_1_fwd_complex [cytoplasm] | several | - | - | -
r_1216_1_rvs_complex_formation | YKR039W_folding [cell envelope] => r_1216_1_rvs_complex [cytoplasm] | several | - | - | -
r_1217_4_fwd_complex_formation | YKR039W_folding [cell envelope] => r_1217_4_fwd_complex [cytoplasm] | several | - | - | -
r_1217_4_rvs_complex_formation | YKR039W_folding [cell envelope] => r_1217_4_rvs_complex [cytoplasm] | several | - | - | -
r_1218_5_fwd_complex_formation | YKR039W_folding [cell envelope] => r_1218_5_fwd_complex [cytoplasm] | several | - | - | -
r_1218_5_rvs_complex_formation | YKR039W_folding [cell envelope] => r_1218_5_rvs_complex [cytoplasm] | several | - | - | -
r_1219_4_fwd_complex_formation | YKR039W_folding [cell envelope] => r_1219_4_fwd_complex [cytoplasm] | several | - | - | -
r_1219_4_rvs_complex_formation | YKR039W_folding [cell envelope] => r_1219_4_rvs_complex [cytoplasm] | several | - | - | -
r_1223_5_fwd_complex_formation | YKR039W_folding [cell envelope] => r_1223_5_fwd_complex [cytoplasm] | several | - | - | -
r_1223_5_rvs_complex_formation | YKR039W_folding [cell envelope] => r_1223_5_rvs_complex [cytoplasm] | several | - | - | -
r_1224_5_fwd_complex_formation | YKR039W_folding [cell envelope] => r_1224_5_fwd_complex [cytoplasm] | several | - | - | -
r_1224_5_rvs_complex_formation | YKR039W_folding [cell envelope] => r_1224_5_rvs_complex [cytoplasm] | several | - | - | -
r_1238_2_fwd_complex_formation | YKR039W_folding [cell envelope] => r_1238_2_fwd_complex [cytoplasm] | several | - | - | -
r_1238_2_rvs_complex_formation | YKR039W_folding [cell envelope] => r_1238_2_rvs_complex [cytoplasm] | several | - | - | -
r_1260_3_fwd_complex_formation | YKR039W_folding [cell envelope] => r_1260_3_fwd_complex [cytoplasm] | several | - | - | -
r_1260_3_rvs_complex_formation | YKR039W_folding [cell envelope] => r_1260_3_rvs_complex [cytoplasm] | several | - | - | -
r_1907_fwd_complex_formation | YKR039W_folding [cell envelope] => r_1907_fwd_complex [cytoplasm] | several | - | - | -
r_1907_rvs_complex_formation | YKR039W_folding [cell envelope] => r_1907_rvs_complex [cytoplasm] | several | - | - | -
r_3545_fwd_complex_formation | YKR039W_folding [cell envelope] => r_3545_fwd_complex [cytoplasm] | several | - | - | -
r_3545_rvs_complex_formation | YKR039W_folding [cell envelope] => r_3545_rvs_complex [cytoplasm] | several | - | - | -
r_4469_fwd_complex_formation | YKR039W_folding [cell envelope] => r_4469_fwd_complex [cytoplasm] | several | - | - | -
r_4469_rvs_complex_formation | YKR039W_folding [cell envelope] => r_4469_rvs_complex [cytoplasm] | several | - | - | -
Importing YKR043C into n | YKR043C_peptide [cytoplasm] => YKR043C_peptide [nucleus] | several | - | - | -
export YKR043C subunit from n | YKR043C_subunit [nucleus] => YKR043C_subunit [cytoplasm] | several | - | - | -
Importing YKR052C into m | YKR052C_peptide [cytoplasm] => YKR052C_peptide [mitochondrion] | several | - | - | -
export YKR052C subunit from m | YKR052C_subunit [mitochondrion] => YKR052C_subunit [cytoplasm] | several | - | - | -
YKR053C_Post_translation_PSTA_sec_BIP_NEFS_complex | 10 H2O [cytoplasm] + 10 ATP [cytoplasm] + YKR053C_translocate_3 [cytoplasm] => 10 H+ [cytoplasm] + 10 phosphate [cytoplasm] + 10 ADP [cytoplasm] + YKR053C [endoplasmic reticulum] | several | - | - | -
YKR053C M9 ERADM sec Sbh1p Sss1p Ssh1p Cdc48p Ubx2p Ufd1p Npl4p complex | 8 Ubiquitin_for_Transfer [cytoplasm] + YKR053C_M9_misf_G5 [endoplasmic reticulum] => 8 Ubiquitin [cytoplasm] + YKR053C_M9_misf_G6 [cytoplasm] | several | - | - | -
YKR053C M9 ERAD sec Dsk2p Rad23p Png1p Uba1p complex | YKR053C_M9_misf_G6 [cytoplasm] => 2 N-acetyl-alpha-D-glucosamine 1-phosphate [cytoplasm] + 7 D-mannose [endoplasmic reticulum] + YKR053C_misfolding [cytoplasm] | several | - | - | -
YKR053C_M8_COPII_common_ERGLA_Sec12p_Sar1p_Sec23p_Sec24p_Erv29p COPII formation | YKR053C_M8_COP_coated [endoplasmic reticulum] => YKR053C_M8_COP_coated [cytoplasm] | several | - | - | -
YKR053C_M8_COPII_common_ERGLA_Ypt1p_Uso1p_bug1p_Bet3p_Bet5p_Trs20p_Trs23p_Trs31p_Trs33p COPII fusion | H2O [cytoplasm] + GTP [cytoplasm] + YKR053C_M8_COP_coated [cytoplasm] => H+ [cytoplasm] + phosphate [cytoplasm] + GDP [cytoplasm] + YKR053C_M8 [Golgi] | several | - | - | -
YKR053C M8 GNG M3GNA4G2S2 mature GLER COPI formation Arf1p Gea1p Gea2p Rer1p Erd2p Cop1p Sec26p Sec27p Sec21p Ret2p Sec28p Ret3p | 2 H2O [cytoplasm] + 2 GTP [cytoplasm] + YKR053C_M8_GNG_M3GNA4G2S2_mature [Golgi] => 2 H+ [cytoplasm] + 2 phosphate [cytoplasm] + 2 GDP [cytoplasm] + YKR053C_M8_GNG_M3GNA4G2S2_mature_COPI_G1 [cytoplasm] | several | - | - | -
YKR053C M8 GNG M3GNA4G2S2 mature GLER COPI uncoating and fission Rer1p Ret2p Cop1p Sec27p Sec21p Bet1p | YKR053C_M8_GNG_M3GNA4G2S2_mature_COPI_G1 [cytoplasm] => YKR053C_mature [endoplasmic reticulum] | several | - | - | -
YKR053C_M8_GNG_M3GNA4G2S2_mature_GLER3_final demand | YKR053C_mature [endoplasmic reticulum] => YKR053C_folding [endoplasmic reticulum membrane] | several | - | - | -
r_1004_2_complex_formation | YKR053C_folding [endoplasmic reticulum membrane] => r_1004_2_complex [cytoplasm] | several | - | - | -
r_1005_2_complex_formation | YKR053C_folding [endoplasmic reticulum membrane] => r_1005_2_complex [cytoplasm] | several | - | - | -
YKR058W Signal peptidase | H2O [cytoplasm] + YKR058W_translocate_3 [cytoplasm] => YKR058W [endoplasmic reticulum] + YKR058W_sp [endoplasmic reticulum] | several | - | - | -
YKR058W_export sp to cytosol | YKR058W_sp [endoplasmic reticulum] => YKR058W_sp [cytoplasm] | several | - | - | -
YKR058W_OG_M1_Survaliancecplx formation of misfoled protein_Yos9p_Hrd1p_Hrd3p | 8 Ubiquitin_for_Transfer [cytoplasm] + YKR058W_OG_M1_misf_G5 [endoplasmic reticulum] => 8 Ubiquitin [cytoplasm] + YKR058W_OG_M1_misf_G6 [cytoplasm] | several | - | - | -
YKR058W OG M1 ERAD sec Dsk2p Rad23p Png1p Uba1p complex | YKR058W_OG_M1_misf_G6 [cytoplasm] => 2 D-mannose [endoplasmic reticulum] + YKR058W_misfolding [cytoplasm] | several | - | - | -
YKR058W_OG_M1_COPII_common_ERGLA_Sec12p_Sar1p_Sec23p_Sec24p_Erv29p COPII formation | YKR058W_OG_M1_COP_coated [endoplasmic reticulum] => YKR058W_OG_M1_COP_coated [cytoplasm] | several | - | - | -
YKR058W_OG_M1_COPII_common_ERGLA_Ypt1p_Uso1p_bug1p_Bet3p_Bet5p_Trs20p_Trs23p_Trs31p_Trs33p COPII fusion | H2O [cytoplasm] + GTP [cytoplasm] + YKR058W_OG_M1_COP_coated [cytoplasm] => H+ [cytoplasm] + phosphate [cytoplasm] + GDP [cytoplasm] + YKR058W_OG_M1 [Golgi] | several | - | - | -
YKR058W OG M1 GOG G2 mature transportFromGolgiToOthercompartment | YKR058W_OG_M1_GOG_G2_mature [Golgi] => YKR058W_folding [cytoplasm] | several | - | - | -
r_0510_4_complex_formation | YKR058W_folding [cytoplasm] + 4 YLR258W_folding [nucleus] => r_0510_4_complex [cytoplasm] | several | - | - | -
YKR061W Signal peptidase | H2O [cytoplasm] + YKR061W_translocate_3 [cytoplasm] => YKR061W [endoplasmic reticulum] + YKR061W_sp [endoplasmic reticulum] | several | - | - | -
YKR061W_export sp to cytosol | YKR061W_sp [endoplasmic reticulum] => YKR061W_sp [cytoplasm] | several | - | - | -
YKR061W_M9_Survaliancecplx formation of misfoled protein_Yos9p_Hrd1p_Hrd3p | 8 Ubiquitin_for_Transfer [cytoplasm] + YKR061W_M9_misf_G5 [endoplasmic reticulum] => 8 Ubiquitin [cytoplasm] + YKR061W_M9_misf_G6 [cytoplasm] | several | - | - | -
YKR061W M9 ERAD sec Dsk2p Rad23p Png1p Uba1p complex | YKR061W_M9_misf_G6 [cytoplasm] => 8 N-acetyl-alpha-D-glucosamine 1-phosphate [cytoplasm] + 28 D-mannose [endoplasmic reticulum] + YKR061W_misfolding [cytoplasm] | several | - | - | -
YKR061W_M8_COPII_common_ERGLA_Sec12p_Sar1p_Sec23p_Sec24p_Erv29p COPII formation | YKR061W_M8_COP_coated [endoplasmic reticulum] => YKR061W_M8_COP_coated [cytoplasm] | several | - | - | -
YKR061W_M8_COPII_common_ERGLA_Ypt1p_Uso1p_bug1p_Bet3p_Bet5p_Trs20p_Trs23p_Trs31p_Trs33p COPII fusion | H2O [cytoplasm] + GTP [cytoplasm] + YKR061W_M8_COP_coated [cytoplasm] => H+ [cytoplasm] + phosphate [cytoplasm] + GDP [cytoplasm] + YKR061W_M8 [Golgi] | several | - | - | -
YKR061W M8 GNG M3GNA4G2S2 mature transportFromGolgiToOthercompartment | YKR061W_M8_GNG_M3GNA4G2S2_mature [Golgi] => YKR061W_folding [Golgi membrane] | several | - | - | -
r_0192_5_complex_formation | YKR061W_folding [Golgi membrane] => r_0192_5_complex [cytoplasm] | several | - | - | -
Importing YKR066C into m | YKR066C_peptide [cytoplasm] => YKR066C_peptide [mitochondrion] | several | - | - | -
export YKR066C subunit from m | YKR066C_subunit [mitochondrion] => YKR066C_subunit [cytoplasm] | several | - | - | -
Importing YKR072C into n | YKR072C_peptide [cytoplasm] => YKR072C_peptide [nucleus] | several | - | - | -
export YKR072C subunit from n | YKR072C_subunit [nucleus] => YKR072C_subunit [cytoplasm] | several | - | - | -
YKR093W_Post_translation_PSTA_sec_BIP_NEFS_complex | 15 H2O [cytoplasm] + 15 ATP [cytoplasm] + YKR093W_translocate_3 [cytoplasm] => 15 H+ [cytoplasm] + 15 phosphate [cytoplasm] + 15 ADP [cytoplasm] + YKR093W [endoplasmic reticulum] | several | - | - | -
YKR093W_Survaliancecplx formation of misfoled protein_Yos9p_Hrd1p_Hrd3p | 8 Ubiquitin_for_Transfer [cytoplasm] + YKR093W_misf_G5 [endoplasmic reticulum] => 8 Ubiquitin [cytoplasm] + YKR093W_misf_G6 [cytoplasm] | several | - | - | -
YKR093W_COPII_common_ERGLA_Sec12p_Sar1p_Sec23p_Sec24p_Erv29p COPII formation | YKR093W_COP_coated [endoplasmic reticulum] => YKR093W_COP_coated [cytoplasm] | several | - | - | -
YKR093W_COPII_common_ERGLA_Ypt1p_Uso1p_bug1p_Bet3p_Bet5p_Trs20p_Trs23p_Trs31p_Trs33p COPII fusion | H2O [cytoplasm] + GTP [cytoplasm] + YKR093W_COP_coated [cytoplasm] => H+ [cytoplasm] + phosphate [cytoplasm] + GDP [cytoplasm] + YKR093W [Golgi] | several | - | - | -
YKR093W mature LDSV Arf1p Sec3p Sec5p Sec6p Sec8p Sec10p Sec15p Exo70p Exo84p Sec4p Chc1p Clc1p | H2O [cytoplasm] + GTP [cytoplasm] + YKR093W_mature [Golgi] => H+ [cytoplasm] + phosphate [cytoplasm] + GDP [cytoplasm] + YKR093W_folding [cell envelope] | several | - | - | -
r_4361_2_fwd_complex_formation | YKR093W_folding [cell envelope] => r_4361_2_fwd_complex [cytoplasm] | several | - | - | -
r_4361_2_rvs_complex_formation | YKR093W_folding [cell envelope] => r_4361_2_rvs_complex [cytoplasm] | several | - | - | -
r_4387_2_fwd_complex_formation | YKR093W_folding [cell envelope] => r_4387_2_fwd_complex [cytoplasm] | several | - | - | -
r_4387_2_rvs_complex_formation | YKR093W_folding [cell envelope] => r_4387_2_rvs_complex [cytoplasm] | several | - | - | -

Subsystem: Transport